Pyrimidine metabolism in Streptococcus pneumoniae TIGR4
Subsystem of Streptococcus pneumoniae TIGR4 (ModelSEED/ProjectNotebooks), a genome-scale metabolic model of Streptococcus pneumoniae TIGR4. It holds 53 reactions and 37 genes.
The model file names no subsystems; reactions are grouped by the subsystem or pathway that their identifiers have in BiGG, VMH, KEGG or MetaCyc, so a group may be only a fragment of its pathway.

1. Deoxycytidine aminohydrolase, EC 3.5.4.14, 3.5.4.5
   Deoxycytidine + H+ + H2O -> Deoxyuridine + NH3  (cytosol)
   Genes: peg_782

2. ATP:deoxyuridine 5'-phosphotransferase, EC 2.7.1.21
   Deoxyuridine + ATP <-> ADP + dUMP  (cytosol)
   Genes: peg_940

3. 5,10-Methylenetetrahydrofolate:dUMP C-methyltransferase, EC 2.1.1.45
   5-10-Methylenetetrahydrofolate + dUMP -> dTMP + Dihydrofolate  (cytosol)
   Genes: peg_621

4. ATP:dTMP phosphotransferase, EC 2.7.4.12, 2.7.4.13, 2.7.4.9
   dTMP + ATP <-> ADP + dTDP  (cytosol)
   Genes: peg_866

5. ATP:nucleoside-diphosphate phosphatransferase, EC 2.7.4.6
   dTDP + ATP <-> TTP + ADP  (cytosol)
   Genes: peg_1833

6. dTTP:cytidine 5'-phosphotransferase, EC 2.7.1.48
   TTP + Cytidine <-> CMP + dTDP  (cytosol)
   Genes: peg_1122

7. dTTP:uridine 5'-phosphotransferase, EC 2.7.1.48
   TTP + Uridine <-> dTDP + UMP  (cytosol)
   Genes: peg_1122

8. GTP:uridine 5'-phosphotransferase, EC 2.7.1.48
   Uridine + GTP <-> UMP + GDP  (cytosol)
   Genes: peg_1122

9. UTP:uridine 5'-phosphotransferase, EC 2.7.1.48
   UTP + Uridine <-> UMP + UDP  (cytosol)
   Genes: peg_1122

10. ITP:uridine 5'-phosphotransferase, EC 2.7.1.48
   ITP + Uridine <-> UMP + IDP  (cytosol)
   Genes: peg_1122

11. ITP:cytidine 5'-phosphotransferase, EC 2.7.1.48
   ITP + Cytidine <-> CMP + IDP  (cytosol)
   Genes: peg_1494

12. ATP:uridine 5'-phosphotransferase, EC 2.7.1.48
   Uridine + ATP <-> ADP + UMP  (cytosol)
   Genes: peg_1122

13. ATP:nucleoside-phosphate phosphotransferase, EC 2.7.4.14, 2.7.4.22, 2.7.4.4
   UMP + ATP <-> ADP + UDP  (cytosol)
   Genes: peg_2335

14. dCTP:uridine 5'-phosphotransferase, EC 2.7.1.48
   Uridine + dCTP <-> dCDP + UMP  (cytosol)
   Genes: peg_1122

15. dUTP:uridine 5'-phosphotransferase, EC 2.7.1.48
   Uridine + dUTP <-> UMP + dUDP  (cytosol)
   Genes: peg_1122

16. dATP:uridine 5'-phosphotransferase, EC 2.7.1.48
   Uridine + dATP <-> dADP + UMP  (cytosol)
   Genes: peg_1122

17. dGTP:uridine 5'-phosphotransferase, EC 2.7.1.48
   Uridine + dGTP <-> dGDP + UMP  (cytosol)
   Genes: peg_1122

18. dGTP:cytidine 5'-phosphotransferase, EC 2.7.1.48
   Cytidine + dGTP <-> CMP + dGDP  (cytosol)
   Genes: peg_1122

19. dATP:cytidine 5'-phosphotransferase, EC 2.7.1.48
   dATP + Cytidine <-> dADP + CMP  (cytosol)
   Genes: peg_1122

20. ATP:nucleoside-diphosphate phosphatransferase, EC 2.7.4.6
   ATP + dUDP <-> ADP + dUTP  (cytosol)
   Genes: peg_1833

21. dUTP:cytidine 5'-phosphotransferase, EC 2.7.1.48
   dUTP + Cytidine <-> CMP + dUDP  (cytosol)
   Genes: peg_1122

22. ATP:dTMP phosphotransferase, EC 2.7.4.4, 2.7.4.9
   dUMP + ATP <-> ADP + dUDP  (cytosol)
   Genes: peg_2335

23. dUTP nucleotidohydrolase, EC 3.6.1.19, 3.6.1.23
   H2O + dUTP -> dUMP + PPi  (cytosol)
   Genes: peg_20

24. ATP:nucleoside-diphosphate phosphatransferase, EC 2.7.4.6
   dCDP + ATP <-> ADP + dCTP  (cytosol)
   Genes: peg_1833

25. dCTP:cytidine 5'-phosphotransferase, EC 2.7.1.48
   dCTP + Cytidine <-> dCDP + CMP  (cytosol)
   Genes: peg_1122

26. ATP:CMP phosphotransferase, EC 2.7.4.14, 2.7.4.25
   dCMP + ATP <-> dCDP + ADP  (cytosol)
   Genes: peg_1494

27. ATP:thymidine 5'-phosphotransferase, EC 2.7.1.21
   Thymidine + ATP <-> ADP + dTMP  (cytosol)
   Genes: peg_940

28. deoxyuridine:orthophosphate 2-deoxy-D-ribosyltransferase, EC 2.4.2.1, 2.4.2.23, 2.4.2.3
   H+ + Deoxyuridine + Phosphate <-> Uracil + deoxyribose-1-phosphate  (cytosol)
   Genes: peg_773 or peg_780 or peg_769

29. UMP:pyrophosphate phosphoribosyltransferase, EC 2.4.2.9
   Uracil + PRPP -> PPi + UMP  (cytosol)
   Genes: peg_1189

30. Uracil hydro-lyase (adding D-ribose 5-phosphate), EC 3.2.-.-, 4.2.1.70
   Uracil + ribose-5-phosphate <-> H2O + Pseudouridine 5'-phosphate  (cytosol)
   Genes: peg_265 or peg_860 or peg_1126 or peg_1753 or peg_1490 or peg_632

31. Uridine:orthophosphate ribosyltransferase, EC 2.4.2.2, 2.4.2.3
   H+ + Uridine + Phosphate <-> Uracil + Ribose 1-phosphate  (cytosol)
   Genes: peg_780 or peg_71

32. Cytidine:orthophosphate alpha-D-ribosyltransferase, EC 2.4.2.2
   H+ + Cytidine + Phosphate <-> Cytosine + Ribose 1-phosphate  (cytosol)
   Genes: peg_780

33. ATP:nucleoside-diphosphate phosphatransferase, EC 2.7.4.6
   UDP + ATP <-> UTP + ADP  (cytosol)
   Genes: peg_1833

34. UTP:cytidine 5'-phosphotransferase, EC 2.7.1.48
   UTP + Cytidine <-> CMP + UDP  (cytosol)
   Genes: peg_1122

35. Ribonucleotide reductase: UTP, EC 1.17.4.2
   UTP + trdrd -> H2O + dUTP + trdox  (cytosol)
   Genes: peg_189

36. TRDR, EC 1.6.4.5, 1.8.1.9
   H+ + trdox + NADPH <-> trdrd + NADP  (cytosol)
   Genes: peg_1359 or peg_1457

37. 2'-Deoxyuridine 5'-diphosphate:oxidized-thioredoxin, EC 1.17.4.1
   trdrd + UDP -> H2O + trdox + dUDP  (cytosol)
   Genes: peg_1096 and peg_1095 and peg_147

38. 2'-Deoxycytidine diphosphate:oxidized-thioredoxin 2'-oxidoreductase, EC 1.17.4.1
   trdrd + CDP -> dCDP + H2O + trdox  (cytosol)
   Genes: peg_1096 and peg_1095 and peg_147

39. Ribonucleotide reductase: CTP, EC 1.17.4.2
   trdrd + CTP -> H2O + dCTP + trdox  (cytosol)
   Genes: peg_189

40. UTP:ammonia ligase(ADP-forming), EC 6.3.4.2
   UTP + NH3 + ATP <-> 2 H+ + ADP + CTP + Phosphate  (cytosol)
   Genes: peg_459

41. ATP:nucleoside-diphosphate phosphatransferase, EC 2.7.4.6
   CDP + ATP <-> ADP + CTP  (cytosol)
   Genes: peg_1833

42. UTP:ammonia ligase(ADP-forming), EC 6.3.4.2
   H2O + UTP + L-Glutamine + ATP -> 2 H+ + ADP + L-Glutamate + CTP + Phosphate  (cytosol)
   Genes: peg_459

43. (S)-Dihydroorotate amidohydrolase, EC 3.5.2.3
   H2O + S-Dihydroorotate <-> H+ + N-Carbamoyl-L-aspartate  (cytosol)
   Genes: peg_1083

44. ATP:CMP phosphotransferase, EC 2.7.4.14, 2.7.4.25
   CMP + ATP <-> ADP + CDP  (cytosol)
   Genes: peg_1494

45. ATP:cytidine 5'-phosphotransferase, EC 2.7.1.-, 2.7.1.213, 2.7.1.48
   Cytidine + ATP <-> CMP + ADP  (cytosol)
   Genes: peg_1122

46. dCMP aminohydrolase, EC 3.5.4.12
   H+ + H2O + dCMP -> NH3 + dUMP  (cytosol)
   Genes: peg_690

47. GTP:cytidine 5'-phosphotransferase, EC 2.7.1.-, 2.7.1.48
   Cytidine + GTP <-> CMP + GDP  (cytosol)
   Genes: peg_1122

48. Carbon-dioxide:L-glutamine amido-ligase (ADP-forming,, EC 6.3.5.5
   H2CO3 + H2O + L-Glutamine + 2 ATP -> H+ + 2 ADP + L-Glutamate + Carbamoylphosphate + Phosphate  (cytosol)
   Genes: peg_1187 and peg_1186

49. Carbamoyl-phosphate:L-aspartate carbamoyltransferase, EC 2.1.3.2
   L-Aspartate + Carbamoylphosphate -> 2 H+ + N-Carbamoyl-L-aspartate + Phosphate  (cytosol)
   Genes: peg_1188

50. (S)-Dihydroorotate:oxygen oxidoreductase, EC 1.3.3.1, 1.3.98.1
   O2 + S-Dihydroorotate -> Orotate + H2O2  (cytosol)
   Genes: peg_709 or peg_891 or peg_892

51. Orotidine-5'-phosphate:pyrophosphate phosphoribosyltransferase, EC 2.4.2.10
   PRPP + Orotate -> Orotidylic acid + PPi  (cytosol)
   Genes: peg_652

52. Orotidine-5'-phosphate carboxy-lyase, EC 4.1.1.23
   H+ + Orotidylic acid -> CO2 + UMP  (cytosol)
   Genes: peg_651

53. Cytidine aminohydrolase, EC 3.5.4.5
   H+ + H2O + Cytidine -> NH3 + Uridine  (cytosol)
   Genes: peg_782